One subsystem of ec042 (PaulineGHG/aucomana), a genome-scale metabolic model of an organism or community that the file does not name: 3 reactions and 3 genes.

reaction | equation | compartment | EC | gene rule | PMID
putative uroporphyrinogen-III C-methyltransferase | S-adenosyl-L-methionine + uroporphyrinogen-III → H+ + S-adenosyl-L-homocysteine + precorrin-1 | cytosol | - | (EC042_3630) or (EC042_4178) or (EC042_1958) | -
putative uroporphyrinogen-III C-methyltransferase | S-adenosyl-L-methionine + precorrin-1 → S-adenosyl-L-homocysteine + precorrin-2 | cytosol | - | (EC042_3630) or (EC042_4178) or (EC042_1958) | -
siroheme synthase [includes: uroporphyrinogen-III C-methyltransferase; precorrin-2 dehydrogenase; sirohydrochlorin ferrochelatase] | NAD+ + precorrin-2 → 2 H+ + sirohydrochlorin + NADH | cytosol | - | EC042_3630 | -

Subsystem: cob(II)yrinate a,c-diamide biosynthesis I (early cobalt insertion)